Lactobacillus reuteri strain 482_46 (Tjmoutinho/Lactobacillus): Fatty acid elongation
Organism: Limosilactobacillus reuteri
13 reactions and 2 genes.
The model file names no subsystems; reactions are grouped by the subsystem or pathway that their identifiers have in BiGG, VMH, KEGG or MetaCyc, so a group may be only a fragment of its pathway.

1. (S)-3-Hydroxyhexadecanoyl-CoA:NAD+ oxidoreductase (rxn03239_c), EC 1.1.1.211, 1.1.1.35
   NAD + (S)-3-Hydroxyhexadecanoyl-CoA <=> NADH + H+ + 3-Oxopalmitoyl-CoA  (cytosol)
   Genes: 1598_._175_._peg_._588 or 1598_._175_._peg_._588

2. myristoyl-CoA:acetylCoA C-myristoyltransferase (rxn02804_c), EC 2.3.1.155, 2.3.1.16
   Acetyl-CoA + Myristoyl-CoA <=> CoA + 3-Oxopalmitoyl-CoA  (cytosol)
   Genes: 1598_._175_._peg_._1061

3. Hexanoyl-CoA:acetyl-CoA C-acyltransferase (rxn03248_c), EC 2.3.1.16
   Acetyl-CoA + Hexanoyl-CoA <=> CoA + 3-Oxooctanoyl-CoA  (cytosol)
   Genes: 1598_._175_._peg_._1061

4. (S)-Hydroxyoctanoyl-CoA:NAD+ oxidoreductase (rxn03246_c), EC 1.1.1.211, 1.1.1.35
   NAD + (S)-Hydroxyoctanoyl-CoA <=> NADH + H+ + 3-Oxooctanoyl-CoA  (cytosol)
   Genes: 1598_._175_._peg_._588 or 1598_._175_._peg_._588

5. (S)-3-Hydroxytetradecanoyl-CoA:NAD+ oxidoreductase (rxn06777_c), EC 1.1.1.211, 1.1.1.35
   NAD + (S)-3-Hydroxytetradecanoyl-CoA <=> NADH + H+ + 3-Oxotetradecanoyl-CoA  (cytosol)
   Genes: 1598_._175_._peg_._588 or 1598_._175_._peg_._588

6. Lauroyl-CoA:acetyl-CoA C-acyltransferase (rxn06510_c), EC 2.3.1.16
   Acetyl-CoA + Lauroyl-CoA <=> CoA + 3-Oxotetradecanoyl-CoA  (cytosol)
   Genes: 1598_._175_._peg_._1061

7. (S)-Hydroxydecanoyl-CoA:NAD+ oxidoreductase (rxn03244_c), EC 1.1.1.211, 1.1.1.35
   NAD + (S)-Hydroxydecanoyl-CoA <=> NADH + H+ + 3-Oxodecanoyl-CoA  (cytosol)
   Genes: 1598_._175_._peg_._588 or 1598_._175_._peg_._588

8. Octanoyl-CoA:acetyl-CoA C-acyltransferase (rxn02680_c), EC 2.3.1.16
   Acetyl-CoA + Octanoyl-CoA <=> CoA + 3-Oxodecanoyl-CoA  (cytosol)
   Genes: 1598_._175_._peg_._1061

9. Decanoyl-CoA:acetyl-CoA C-acyltransferase (rxn03243_c), EC 2.3.1.16
   Acetyl-CoA + Decanoyl-CoA <=> CoA + 3-Oxododecanoyl-CoA  (cytosol)
   Genes: 1598_._175_._peg_._1061

10. (S)-3-Hydroxydodecanoyl-CoA:NAD+ oxidoreductase (rxn03242_c), EC 1.1.1.211, 1.1.1.35
   NAD + (S)-3-Hydroxydodecanoyl-CoA <=> NADH + H+ + 3-Oxododecanoyl-CoA  (cytosol)
   Genes: 1598_._175_._peg_._588 or 1598_._175_._peg_._588

11. (3S)-3-Hydroxyacyl-CoA:NAD+ oxidoreductase (rxn06037_c), EC 1.1.1.-, 1.1.1.211, 1.1.1.35
   NAD + (S)-3-Hydroxyacyl-CoA <=> NADH + H+ + 3-Oxoacyl-CoA  (cytosol)
   Genes: 1598_._175_._peg_._588

12. (S)-Hydroxyhexanoyl-CoA:NAD+ oxidoreductase (rxn03249_c), EC 1.1.1.211, 1.1.1.35
   NAD + (S)-Hydroxyhexanoyl-CoA <=> NADH + H+ + 3-Oxohexanoyl-CoA  (cytosol)
   Genes: 1598_._175_._peg_._588 or 1598_._175_._peg_._588

13. butanoyl-CoA:acetyl-CoA C-butanoyltransferase (rxn00874_c), EC 2.3.1.16, 2.3.1.9
   Acetyl-CoA + Butyryl-CoA <=> CoA + 3-Oxohexanoyl-CoA  (cytosol)
   Genes: 1598_._175_._peg_._1061 or 1598_._175_._peg_._1061

Genes: 1598_._175_._peg_._588, 1598_._175_._peg_._1061